One subsystem of L_lactis_310 (DriesClose/Validation-PaRMMoSaHN), a genome-scale metabolic model of an organism or community that the file does not name: 38 reactions and 19 genes.

reaction | equation | compartment | EC | gene rule | PMID
ATP phosphohydrolase (protein-secreting) | H2O + ATP -> Phosphate + H+ + ADP | cytosol | 7.1.2.2, 3.6.3.14 | (MAHDIM_10025 and MAHDIM_10035) or MAHDIM_01640 or MAHDIM_01930 or MAHDIM_01935 or MAHDIM_02195 or MAHDIM_02200 or MAHDIM_04320 or MAHDIM_05785 or MAHDIM_05940 or MAHDIM_07255 or MAHDIM_07260 or MAHDIM_09680 or MAHDIM_09685 or MAHDIM_10005 or MAHDIM_10190 | -
UDP phosphohydrolase | H2O + UDP -> Phosphate + 2 H+ + UMP | cytosol | 3.6.1.6 | MAHDIM_05940 | -
Uridine 5'-monophosphate phosphohydrolase | H2O + UMP -> Phosphate + Uridine | cytosol | 3.1.3.5 | MAHDIM_06510 or MAHDIM_08245 | -
UTP phosphohydrolase | H2O + UTP -> Phosphate + H+ + UDP | cytosol | 3.6.1.15 | MAHDIM_05940 | -
Adenosine 5'-monophosphate phosphohydrolase | H2O + AMP -> Phosphate + Adenosine | cytosol | 3.1.3.5 | MAHDIM_06510 or MAHDIM_08245 | -
GDP phosphohydrolase | H2O + GDP -> Phosphate + 2 H+ + GMP | cytosol | 3.6.1.6 | MAHDIM_05940 | -
Guanosine 5'-monophosphate phosphohydrolase | H2O + GMP -> Phosphate + Guanosine | cytosol | 3.1.3.5 | MAHDIM_06510 or MAHDIM_08245 | -
GTP phosphohydrolase (vesicle-releasing) | H2O + GTP -> Phosphate + H+ + GDP | cytosol | 3.6.1.15 | MAHDIM_05940 | -
Cytidine-5'-monophosphate phosphohydrolase | H2O + CMP -> Phosphate + Cytidine | cytosol | 3.1.3.5 | MAHDIM_06510 or MAHDIM_08245 | -
UTP:ammonia ligase(ADP-forming) | ATP + NH3 + UTP -> Phosphate + 2 H+ + ADP + CTP | cytosol | 6.3.4.2 | MAHDIM_02845 | -
CTP phosphohydrolase | H2O + CTP -> Phosphate + H+ + CDP | cytosol | 3.6.1.15 | MAHDIM_05940 | -
CDP phosphohydrolase | H2O + CDP -> Phosphate + 2 H+ + CMP | cytosol | 3.6.1.6 | MAHDIM_05940 | -
UTP:L-glutamine amido-ligase (ADP-forming) | H2O + ATP + L-Glutamine + UTP -> Phosphate + 2 H+ + ADP + L-Glutamate + CTP | cytosol | 6.3.4.2 | MAHDIM_02845 | -
Thiamin diphosphate phosphohydrolase | H2O + TPP -> Phosphate + 2 H+ + Thiamine phosphate | cytosol | 3.6.1.15 | MAHDIM_05940 | -
ITP phosphohydrolase | H2O + ITP -> Phosphate + H+ + IDP | cytosol | 3.6.1.15 | MAHDIM_05940 | -
IDP phosphohydrolase | H2O + IDP -> Phosphate + 2 H+ + IMP | cytosol | 3.6.1.6 | MAHDIM_05940 | -
Inosine 5'-monophosphate phosphohydrolase | H2O + IMP -> Phosphate + Inosine | cytosol | 3.1.3.5 | MAHDIM_06510 or MAHDIM_08245 | -
2'-Deoxyadenosine 5'-monophosphate phosphohydrolase | H2O + dAMP -> Phosphate + Deoxyadenosine | cytosol | 3.1.3.5 | MAHDIM_06510 or MAHDIM_08245 | -
2'-Deoxyuridine 5'-monophosphate phosphohydrolase | H2O + dUMP -> Phosphate + Deoxyuridine | cytosol | 3.1.3.5 | MAHDIM_06510 or MAHDIM_08245 | -
NTP phosphohydrolase | H2O + NTP -> Phosphate + H+ + NDP | cytosol | 3.6.1.15 | MAHDIM_05940 | -
Nicotinamide ribonucleotide phosphohydrolase | H2O + Nicotinamide ribonucleotide -> Phosphate + N-Ribosylnicotinamide | cytosol | 3.1.3.5 | MAHDIM_06510 or MAHDIM_08245 | -
dUTP nucleotidohydrolase | H2O + dUTP -> Phosphate + H+ + dUDP | cytosol | 3.6.1.15 | MAHDIM_05940 | -
Xanthosine 5'-phosphate phosphohydrolase | H2O + XMP -> Phosphate + Xanthosine | cytosol | 3.1.3.5 | MAHDIM_06510 or MAHDIM_08245 | -
Nicotinate D-ribonucleotide phosphohydrolase | H2O + Nicotinate ribonucleotide -> Phosphate + Nicotinate D-ribonucleoside | cytosol | 3.1.3.5 | MAHDIM_06510 or MAHDIM_08245 | -
5'-ribonucleotide phosphohydrolase | H2O + 5'-Ribonucleotide -> Phosphate + H+ + Ribonucleoside | cytosol | 3.1.3.5 | MAHDIM_06510 or MAHDIM_08245 | -
5'-nucleotidase (dIMP) | H2O + dIMP -> Phosphate + Deoxyinosine | cytosol | 3.1.3.5 | MAHDIM_06510 or MAHDIM_08245 | -
nucleoside-triphosphatase (dITP) | H2O + dITP -> Phosphate + H+ + dIDP | cytosol | 3.6.1.15 | MAHDIM_05940 | -
nucleoside-triphosphatase (XTP) | H2O + XTP -> Phosphate + H+ + XDP | cytosol | 3.6.1.15 | MAHDIM_05940 | -
nucleoside triphosphate phosphohydrolase | H2O + dGTP -> Phosphate + H+ + dGDP | cytosol | 3.6.1.15 | MAHDIM_05940 | -
NDPase | H2O + dGDP -> Phosphate + 2 H+ + dGMP | cytosol | 3.6.1.6 | MAHDIM_05940 | -
2'-Deoxyguanosine 5'-monophosphate phosphohydrolase | H2O + dGMP -> Phosphate + Deoxyguanosine | cytosol | 3.1.3.5 | MAHDIM_06510 or MAHDIM_08245 | -
nucleoside triphosphate phosphohydrolase | H2O + dATP -> Phosphate + H+ + dADP | cytosol | 3.6.1.15 | MAHDIM_05940 | -
nucleoside triphosphate phosphohydrolase | H2O + dCTP -> Phosphate + H+ + dCDP | cytosol | 3.6.1.15 | MAHDIM_05940 | -
dCDP nucleotidohydrolase | H2O + dCDP -> Phosphate + 2 H+ + dCMP | cytosol | 3.6.1.6 | MAHDIM_05940 | -
2'-Deoxycytidine 5'-monophosphate phosphohydrolase | H2O + dCMP -> Phosphate + Deoxycytidine | cytosol | 3.1.3.5 | MAHDIM_06510 or MAHDIM_08245 | -
NUCLEOSIDE-TRIPHOSPHATASE-RXN | H2O + TTP -> Phosphate + H+ + dTDP | cytosol | 3.6.1.15 | MAHDIM_05940 | -
dTDP phosphohydrolase | H2O + dTDP -> Phosphate + 2 H+ + dTMP | cytosol | 3.6.1.6 | MAHDIM_05940 | -
Thymidylate 5'-phosphohydrolase | H2O + dTMP -> Phosphate + Thymidine | cytosol | 3.1.3.5 | MAHDIM_06510 or MAHDIM_08245 | -

Genes: MAHDIM_10025, MAHDIM_10035, MAHDIM_01640, MAHDIM_01930, MAHDIM_01935, MAHDIM_02195, MAHDIM_02200, MAHDIM_04320, MAHDIM_05785, MAHDIM_05940, MAHDIM_07255, MAHDIM_07260, MAHDIM_09680, MAHDIM_09685, MAHDIM_10005, MAHDIM_10190, MAHDIM_06510, MAHDIM_08245, MAHDIM_02845

Subsystem: UTP and CTP dephosphorylation I